Lipopolysaccharide biosynthesis in Eubacterium sulci ATCC 35585
Subsystem of 888727.210 (emmamglass/PATHGENN), a genome-scale metabolic model of Eubacterium sulci ATCC 35585. It holds 4 reactions and 6 genes.
The model file names no subsystems; reactions are grouped by the subsystem or pathway that their identifiers have in BiGG, VMH, KEGG or MetaCyc, so a group may be only a fragment of its pathway.
Gene identifiers with a prefix, such as btrh:F543_17070, appear to be sequence matches in KEGG and can belong to other species.

1. Endotoxin Synthesis (myristoyl transferase), EC 2.3.1.-
   kdo2-lipid a + ACP ⇌ Lauroyl-KDO2-lipid IV(A) + Myristoyl-ACP  (cytosol)
   Genes: btrh:F543_17070

2. (3R)-3-Hydroxymyristoyl-[Acyl-Carrier Protein]:Udp-3-O-[(3R)-3-Hydroxymyristoyl]-Alpha-D-Glucosamine N-Acetyltransferase, EC 2.3.1.191
   UDP-2,3-bis(3-hydroxytetradecanoyl)glucosamine + ACP ⇌ UDP-3-O-(beta-hydroxymyristoyl)-D-glucosamine + HMA  (cytosol)
   Genes: euu:ADJ67_02545 or euu:ADJ67_02515 or euu:ADJ67_02540

3. Udp-2,3-Bis(3-Hydroxytetradecanoyl)Glucosamine:2,3-Bis-(3-Hydroxytetradecanoyl)-Alpha-D-Glucosaminyl-1-Phosphate 2,3-Bis(3-Hydroxytetradecanoyl)-Glucosaminyltransferase, EC 2.4.1.182
   Lipid X + UDP-2,3-bis(3-hydroxytetradecanoyl)glucosamine ⇌ Lipid A disaccharide + UDP  (cytosol)
   Genes: bacc:BRDCF_p905

4. CTP:3-deoxy-D-manno-octulosonate cytidylyltransferase, EC 2.7.7.38
   KDO + CTP → CMP-KDO + PPi + H+  (cytosol)
   Genes: lyj:FKV23_08795

Genes: btrh:F543_17070, euu:ADJ67_02545, euu:ADJ67_02515, euu:ADJ67_02540, bacc:BRDCF_p905, lyj:FKV23_08795